C5-Branched dibasic acid metabolism in Bifidobacterium longum (strain DJO10A)
Subsystem of Path2Models BMID000000140948, a genome-scale metabolic model of Bifidobacterium longum (strain DJO10A). It holds 5 reactions and 9 genes.
The model assigns no subsystems; reactions are grouped by the KEGG pathway of their KEGG reaction, so a group may be only a fragment of its pathway. Arrows are two-way because the pipeline did not curate directions.

reaction | equation | compartment | EC | gene rule | PMID
MNXR15483_i: R03898 | H2O + citraconate(2-) <-> D-erythro-3-methylmalate(2-) | intracellular | 4.2.1.35 | BLD_1596 or BLD_1597 | -
MNXR14719_i: (2R,3S)-3-methylmalate:NAD+ oxidoreductase | NADH(2-) + CO(2) + 2-oxobutanoate <-> D-erythro-3-methylmalate(2-) + NAD(+) | intracellular | 1.1.1.85, 1.1.1.n5 | BLD_0981 | -
MNXR7636_i: (R)-2-Methylmalate hydro-lyase | H2O + citraconate(2-) <-> D-citramalate(2-) | intracellular | 4.2.1.35 | BLD_1596 or BLD_1597 | -
MNXR392_i: pyruvate:pyruvate acetaldehydetransferase (decarboxylating) | H(+) + 2 pyruvate <-> CO(2) + 2-acetyllactate | intracellular | 2.2.1.6, 4.1.3.18 | BLD_1042 or BLD_1043 or MetaCyc_GJB4_1075_MONOMER or MetaCyc_GJB4_1076_MONOMER | -
MNXR3139_i: Itaconate:CoA ligase (ADP-forming) | CoA + itaconate(2-) + ATP <-> itaconyl-CoA(5-) + ADP + phosphate | intracellular | 6.2.1.5 | BLD_0456 or BLD_0457 | -

Genes: BLD_1596, BLD_1597, BLD_0981, BLD_1042, BLD_1043, MetaCyc_GJB4_1075_MONOMER, MetaCyc_GJB4_1076_MONOMER, BLD_0456, BLD_0457